SRR9220398.asm1 (Gibbons-Lab/2021_microbiome_course_data): Transport, solvent extrusion
Organism: an organism or community that the file does not name
4 reactions and 2 genes.
The model file names no subsystems; reactions are grouped by the subsystem or pathway that their identifiers have in BiGG, VMH, KEGG or MetaCyc, so a group may be only a fragment of its pathway.

1. Chloramphenicol extrusion via ABC system (CMtexabc)
   ATP [cytosol] + Chloramphenicol [cytosol] + H2O [cytosol] -> ADP [cytosol] + Chloramphenicol [extracellular space] + H+ [cytosol] + Phosphate [cytosol]
   Genes: k141_624_3

2. Formaldehyde extrusion  pp (FALDtpp2)
   Formaldehyde [cytosol] + H+ [periplasm] -> Formaldehyde [periplasm] + H+ [cytosol]
   Genes: k141_261_9

3. Indole 3 acetic acid export  periplasm (IND3ACtpp)
   H+ [periplasm] + Indole 3 acetate [cytosol] -> H+ [cytosol] + Indole 3 acetate [periplasm]

4. Phenylethanol extrusiont via ABC system (PEALtabc)
   ATP [cytosol] + H2O [cytosol] + Phenylethyl alcohol [cytosol] -> ADP [cytosol] + H+ [cytosol] + Phenylethyl alcohol [extracellular space] + Phosphate [cytosol]
   Genes: k141_624_3

Genes: k141_624_3, k141_261_9